One subsystem of 41276.4 (emmamglass/ProbioticsAndWomensHealth), a genome-scale metabolic model of Brevundimonas vesicularis: 7 reactions and 23 genes.
The model file names no subsystems; reactions are grouped by the subsystem or pathway that their identifiers have in BiGG, VMH, KEGG or MetaCyc, so a group may be only a fragment of its pathway.
The model names genes by KEGG entries, such as brev:E7T10_15005. These are probably homologs, not this organism's own genes.

- 2-Phenyl-1,3-propanediol monocarbamate + NAD <-> 3-Carbamoyl-2-phenylpropionaldehyde + NADH + H+ in the cytosol. 2-phenyl-1,3-propanediol monocarbamate:NAD+ oxidoreductase (EC 1.1.1.1), encoded by brev:E7T10_15005 or bmd:BMD_3612 or mff:MFFC18_15010 or hya:HY04AAS1_1631 or bvc:CEP68_15545 or bvc:CEP68_04305 or bvc:CEP68_14905 or bbr:BB0342 or bxe:Bxe_B2518 or reh:H16_B1699 or bvc:CEP68_05010 or std:SPPN_10495.
- 4-Hydroxy-5-phenyltetrahydro-1,3-oxazin-2-one + NAD -> 5-Phenyl-1,3-oxazinane-2,4-dione + NADH + H+ in the cytosol. 4-hydroxy-5-phenyltetrahydro-1,3-oxazin-2-one:NAD+ oxidoreductase (EC 1.1.1.1), encoded by brev:E7T10_15005 or bmd:BMD_3612 or mff:MFFC18_15010 or hya:HY04AAS1_1631 or bvc:CEP68_15545 or bvc:CEP68_04305 or bvc:CEP68_14905 or bbr:BB0342 or bxe:Bxe_B2518 or reh:H16_B1699 or bvc:CEP68_05010 or std:SPPN_10495.
- Aldophosphamide + NADH + H+ <-> Alcophosphamide + NAD in the cytosol. alcophosphamide:NAD+ oxidoreductase (EC 1.1.1.1), encoded by brev:E7T10_15005 or bmd:BMD_3612 or mff:MFFC18_15010 or hya:HY04AAS1_1631 or bvc:CEP68_15545 or bvc:CEP68_04305 or bvc:CEP68_14905 or bbr:BB0342 or bxe:Bxe_B2518 or reh:H16_B1699 or bvc:CEP68_05010 or std:SPPN_10495.
- GSH + Aldophosphamide <-> 4-Glutathionyl cyclophosphamide + H2O in the cytosol. 4-Glutathionyl Cyclophosphamide Hydrolase (EC 2.5.1.18), encoded by bvc:CEP68_03835 or bvc:CEP68_09710 or sjp:SJA_C1-19860 or bvc:CEP68_09500 or bvc:CEP68_05580 or rbd:ALSL_1589 or cgc:Cyagr_0204 or bvc:CEP68_04035 or ppul:RO07_15640 or hsi:BOX17_13615.
- Demethylcitalopram + H2O + O2 -> Methanamine + Citalopram aldehyde + H2O2 in the cytosol. Demethylcitalopram:Oxygen Oxidoreductase(Deaminating)(Flavin-Containing) (EC 1.4.3.4), encoded by bvc:CEP68_10260.
- Citalopram + H2O + O2 <-> (CH3)2NH + H2O2 + Citalopram aldehyde in the cytosol. Citalopram:oxygen oxidoreductase(deaminating)(flavin-containing) (EC 1.4.3.4), encoded by bvc:CEP68_10260.
- Didemethylcitalopram + H2O + O2 -> NH3 + H2O2 + Citalopram aldehyde in the cytosol. Didemethylcitalopram:Oxygen Oxidoreductase(Deaminating)(Flavin-Containing) (EC 1.4.3.4), encoded by bvc:CEP68_10260.

Genes: brev:E7T10_15005, bmd:BMD_3612, mff:MFFC18_15010, hya:HY04AAS1_1631, bvc:CEP68_15545, bvc:CEP68_04305, bvc:CEP68_14905, bbr:BB0342, bxe:Bxe_B2518, reh:H16_B1699, bvc:CEP68_05010, std:SPPN_10495, bvc:CEP68_03835, bvc:CEP68_09710, sjp:SJA_C1-19860, bvc:CEP68_09500, bvc:CEP68_05580, rbd:ALSL_1589, cgc:Cyagr_0204, bvc:CEP68_04035, ppul:RO07_15640, hsi:BOX17_13615, bvc:CEP68_10260

Subsystem: Drug metabolism - cytochrome P450